A. oryzae genome-scale model (opencobra/cobratoolbox): Transport, plasma membrane (Carbohydrates)
Organism: an organism or community that the file does not name
81 reactions and 12 genes.

reaction | equation | compartment | EC | gene rule | PMID
D-Glucose plasma membrane transport | D-glucose_C6H12O6 [extracellular] => D-glucose_C6H12O6 [cytosol] | several | - | - | -
MFS monosaccharide transporter | alpha-D-glucose_C6H12O6 [extracellular] => alpha-D-glucose_C6H12O6 [cytosol] | several | - | AO090020000259 | -
MFS monosaccharide transporter | alpha-D-glucose_C6H12O6 [extracellular] => alpha-D-glucose_C6H12O6 [cytosol] | several | - | AO090026000494 | -
MFS monosaccharide transporter | alpha-D-glucose_C6H12O6 [extracellular] => alpha-D-glucose_C6H12O6 [cytosol] | several | - | AO090010000126 | -
MFS monosaccharide transporter | alpha-D-glucose_C6H12O6 [extracellular] => alpha-D-glucose_C6H12O6 [cytosol] | several | - | AO090020000696 | -
MFS monosaccharide transporter | alpha-D-glucose_C6H12O6 [extracellular] => alpha-D-glucose_C6H12O6 [cytosol] | several | - | AO090038000167 | -
MFS monosaccharide transporter | alpha-D-glucose_C6H12O6 [extracellular] => alpha-D-glucose_C6H12O6 [cytosol] | several | - | AO090102000255 | -
MFS monosaccharide transporter | alpha-D-glucose_C6H12O6 [extracellular] => alpha-D-glucose_C6H12O6 [cytosol] | several | - | AO090010000470 | -
MFS monosaccharide transporter | beta-D-glucose_C6H12O6 [extracellular] => beta-D-glucose_C6H12O6 [cytosol] | several | - | AO090020000259 | -
MFS monosaccharide transporter | beta-D-glucose_C6H12O6 [extracellular] => beta-D-glucose_C6H12O6 [cytosol] | several | - | AO090026000494 | -
MFS monosaccharide transporter | beta-D-glucose_C6H12O6 [extracellular] => beta-D-glucose_C6H12O6 [cytosol] | several | - | AO090010000126 | -
MFS monosaccharide transporter | beta-D-glucose_C6H12O6 [extracellular] => beta-D-glucose_C6H12O6 [cytosol] | several | - | AO090020000696 | -
MFS monosaccharide transporter | beta-D-glucose_C6H12O6 [extracellular] => beta-D-glucose_C6H12O6 [cytosol] | several | - | AO090038000167 | -
MFS monosaccharide transporter | beta-D-glucose_C6H12O6 [extracellular] => beta-D-glucose_C6H12O6 [cytosol] | several | - | AO090102000255 | -
MFS monosaccharide transporter | beta-D-glucose_C6H12O6 [extracellular] => beta-D-glucose_C6H12O6 [cytosol] | several | - | AO090010000470 | -
MFS monosaccharide transporter | D-galactose_C6H12O6 [extracellular] => D-galactose_C6H12O6 [cytosol] | several | - | AO090020000259 | -
MFS monosaccharide transporter | D-galactose_C6H12O6 [extracellular] => D-galactose_C6H12O6 [cytosol] | several | - | AO090026000494 | -
MFS monosaccharide transporter | D-galactose_C6H12O6 [extracellular] => D-galactose_C6H12O6 [cytosol] | several | - | AO090010000126 | -
MFS monosaccharide transporter | D-galactose_C6H12O6 [extracellular] => D-galactose_C6H12O6 [cytosol] | several | - | AO090020000696 | -
MFS monosaccharide transporter | D-galactose_C6H12O6 [extracellular] => D-galactose_C6H12O6 [cytosol] | several | - | AO090038000167 | -
MFS monosaccharide transporter | D-galactose_C6H12O6 [extracellular] => D-galactose_C6H12O6 [cytosol] | several | - | AO090102000255 | -
MFS monosaccharide transporter | D-galactose_C6H12O6 [extracellular] => D-galactose_C6H12O6 [cytosol] | several | - | AO090010000470 | -
MFS monosaccharide transporter | D-fructose_C6H12O6 [extracellular] => D-fructose_C6H12O6 [cytosol] | several | - | AO090020000259 | -
MFS monosaccharide transporter | D-fructose_C6H12O6 [extracellular] => D-fructose_C6H12O6 [cytosol] | several | - | AO090026000494 | -
MFS monosaccharide transporter | D-fructose_C6H12O6 [extracellular] => D-fructose_C6H12O6 [cytosol] | several | - | AO090010000126 | -
MFS monosaccharide transporter | D-fructose_C6H12O6 [extracellular] => D-fructose_C6H12O6 [cytosol] | several | - | AO090020000696 | -
MFS monosaccharide transporter | D-fructose_C6H12O6 [extracellular] => D-fructose_C6H12O6 [cytosol] | several | - | AO090038000167 | -
MFS monosaccharide transporter | D-fructose_C6H12O6 [extracellular] => D-fructose_C6H12O6 [cytosol] | several | - | AO090102000255 | -
MFS monosaccharide transporter | D-fructose_C6H12O6 [extracellular] => D-fructose_C6H12O6 [cytosol] | several | - | AO090010000470 | -
MFS monosaccharide transporter | D-mannose_C6H12O6 [extracellular] => D-mannose_C6H12O6 [cytosol] | several | - | AO090020000259 | -
MFS monosaccharide transporter | D-mannose_C6H12O6 [extracellular] => D-mannose_C6H12O6 [cytosol] | several | - | AO090026000494 | -
MFS monosaccharide transporter | D-mannose_C6H12O6 [extracellular] => D-mannose_C6H12O6 [cytosol] | several | - | AO090010000126 | -
MFS monosaccharide transporter | D-mannose_C6H12O6 [extracellular] => D-mannose_C6H12O6 [cytosol] | several | - | AO090020000696 | -
MFS monosaccharide transporter | D-mannose_C6H12O6 [extracellular] => D-mannose_C6H12O6 [cytosol] | several | - | AO090038000167 | -
MFS monosaccharide transporter | D-mannose_C6H12O6 [extracellular] => D-mannose_C6H12O6 [cytosol] | several | - | AO090102000255 | -
MFS monosaccharide transporter | D-mannose_C6H12O6 [extracellular] => D-mannose_C6H12O6 [cytosol] | several | - | AO090010000470 | -
Maltase permease | maltose_C12H22O11 [extracellular] => maltose_C12H22O11 [cytosol] | several | - | AO090038000233 | -
Maltase permease | maltose_C12H22O11 [extracellular] => maltose_C12H22O11 [cytosol] | several | - | AO090103000130 | -
Maltase permease | maltose_C12H22O11 [extracellular] => maltose_C12H22O11 [cytosol] | several | - | AO090011000538 | -
Myo-inositol transporter | myo-inositol_C6H12O6 [extracellular] => myo-inositol_C6H12O6 [cytosol] | several | - | AO090120000021 | -
Myo-inositol transporter | myo-inositol_C6H12O6 [extracellular] => myo-inositol_C6H12O6 [cytosol] | several | - | AO090023000988 | -
Melibiose plasma membrane transport | melibiose_C12H22O11 [extracellular] => melibiose_C12H22O11 [cytosol] | several | - | - | -
Trehalose plasma membrane transport | alpha,alpha-trehalose_C12H22O11 [extracellular] <=> alpha,alpha-trehalose_C12H22O11 [cytosol] | several | - | - | -
Ribose plasma membrane transport | D-ribose_C5H10O5 [extracellular] => D-ribose_C5H10O5 [cytosol] | several | - | - | -
Mannitol plasma membrane transport | D-mannitol_C6H14O6 [extracellular] <=> D-mannitol_C6H14O6 [cytosol] | several | - | - | -
Sorbitol plasma membrane transport | D-sorbitol_C6H14O6 [extracellular] <=> D-sorbitol_C6H14O6 [cytosol] | several | - | - | -
N-acetylglucosamine plasma membrane transport | N-acetyl-D-glucosamine_C8H15NO6 [extracellular] => N-acetyl-D-glucosamine_C8H15NO6 [cytosol] | several | - | - | -
Sorbose plasma membrane transport | L-sorbose_C6H12O6 [extracellular] => L-sorbose_C6H12O6 [cytosol] | several | - | - | -
Arabinose plasma membrane transport | D-arabinose_C5H10O5 [extracellular] => D-arabinose_C5H10O5 [cytosol] | several | - | - | -
L-arabinose plasma membrane transport | L-arabinose_C5H10O5 [extracellular] => L-arabinose_C5H10O5 [cytosol] | several | - | - | -
Glycerol plasma membrane transport | glycerol_C3H8O3 [extracellular] <=> glycerol_C3H8O3 [cytosol] | several | - | - | -
D-Ribulose plasma membrane transport | D-ribulose_C5H10O5 [extracellular] => D-ribulose_C5H10O5 [cytosol] | several | - | - | -
D-Xylose plasma membrane transport | D-xylose_C5H10O5 [extracellular] => D-xylose_C5H10O5 [cytosol] | several | - | - | -
D-Xylulose plasma membrane transport | D-xylulose_C5H10O5 [extracellular] => D-xylulose_C5H10O5 [cytosol] | several | - | - | -
L-Xylulose plasma membrane transport | L-xylulose_C5H10O5 [extracellular] => L-xylulose_C5H10O5 [cytosol] | several | - | - | -
D-Arabitol plasma membrane transport | D-arabinitol_C5H12O5 [extracellular] <=> D-arabinitol_C5H12O5 [cytosol] | several | - | - | -
Xylitol plasma membrane transport | xylitol_C5H12O5 [extracellular] <=> xylitol_C5H12O5 [cytosol] | several | - | - | -
Lactose plasma membrane transport | lactose_C12H22O11 [extracellular] => lactose_C12H22O11 [cytosol] | several | - | - | -
D-Gluconate plasma membrane transport | D-gluconate_C6H12O7 [extracellular] <=> D-gluconate_C6H12O7 [cytosol] | several | - | - | -
Tartrate plasma membrane transport | tartrate_C4H5O6 [extracellular] <=> tartrate_C4H5O6 [cytosol] | several | - | - | -
Propanoate plasma membrane transport | propionate_C3H6O2 [extracellular] <=> propionate_C3H6O2 [cytosol] | several | - | - | -
L-Ribulose plasma membrane transport | L-ribulose_C5H10O5 [extracellular] => L-ribulose_C5H10O5 [cytosol] | several | - | - | -
Tagatose plasma membrane transport | tagatose_C6H12O12 [extracellular] => tagatose_C6H12O12 [cytosol] | several | - | - | -
D-Galactonate plasma membrane transport | D-galactonate_C6H12O7 [extracellular] <=> D-galactonate_C6H12O7 [cytosol] | several | - | - | -
D-Glucono-1,5-lactone plasma membrane transport | D-glucono-1,5-lactone_C6H10O6 [extracellular] <=> D-glucono-1,5-lactone_C6H10O6 [cytosol] | several | - | - | -
Galactitol plasma membrane transport | galactitol_C6H14O6 [extracellular] <=> galactitol_C6H14O6 [cytosol] | several | - | - | -
FMN plasma membrane transport | FMN_C17H21N4O9P [extracellular] <=> FMN_C17H21N4O9P [cytosol] | several | - | - | -
Riboflavin plasma membrane transport | riboflavin_C17H20N4O6 [extracellular] <=> riboflavin_C17H20N4O6 [cytosol] | several | - | - | -
L-Dopa plasma membrane transport | L-dopa_C9H11NO4 [extracellular] <=> L-dopa_C9H11NO4 [cytosol] | several | - | - | -
Dopaquinone plasma membrane transport | L-dopaquinone_C9H9NO4 [extracellular] <=> L-dopaquinone_C9H9NO4 [cytosol] | several | - | - | -
D-Galacturonate plasma membrane transport | D-galacturonate_C6H10O7 [extracellular] <=> D-galacturonate_C6H10O7 [cytosol] | several | - | - | -
Hydrogen peroxide plasma membrane transport | hydrogen peroxide_H2O2 [extracellular] <=> hydrogen peroxide_H2O2 [cytosol] | several | - | - | -
1,3-beta-D-Glucan plasma membrane transport | 1,3-beta-D-glucan [extracellular] <=> 1,3-beta-D-glucan [cytosol] | several | - | - | -
Chitobiose plasma membrane transport | chitobiose_C12H24N2O9 [extracellular] => chitobiose_C12H24N2O9 [cytosol] | several | - | - | -
Chitosan plasma membrane transport | chitosan [extracellular] => chitosan [cytosol] | several | - | - | -
Chitin plasma membrane transport | chitin [extracellular] <=> chitin [cytosol] | several | - | - | -
Cellobiose plasma membrane transport | cellobiose_C12H22O11 [extracellular] <=> cellobiose_C12H22O11 [cytosol] | several | - | - | -
Glycogen plasma membrane transport | glycogen [extracellular] => glycogen [cytosol] | several | - | - | -
Starch plasma membrane transport | starch [extracellular] => starch [cytosol] | several | - | - | -
Mannan plasma membrane transport | mannans_C6H10O5 [extracellular] => mannans_C6H10O5 [cytosol] | several | - | - | -
Xylan plasma membrane transport | xylans [extracellular] => xylans [cytosol] | several | - | - | -

Genes: AO090020000259, AO090026000494, AO090010000126, AO090020000696, AO090038000167, AO090102000255, AO090010000470, AO090038000233, AO090103000130, AO090011000538, AO090120000021, AO090023000988